Fatty acid synthesis in Campylobacter coli 1909
Subsystem of AGORA2 Campylobacter coli 1909, a genome-scale metabolic model of Campylobacter coli 1909, version 2.01. It holds 109 reactions and 8 genes.

1. 2-methylpropionyl-ACPmalonyl-[acyl-carrier-protein] C-acyltransferase (decarboxylating) (3OAS2M3), EC 2.3.1.41
   2-methylpropionyl-ACP,isobutyryl-ACP + H+ + Malonyl-[acyl-carrier protein] → 4-methyl-3-oxo-pentanoyl-ACP + acyl carrier protein + CO2  (cytosol)
   Genes: CCO55_RS00770 and (CCO55_RS06620 or CCO55_RS03375)

2. 4-methyl-3-oxo-pentanoyl-ACPNADP+ oxidoreductase (3OAR4M5), EC 1.1.1.100
   4-methyl-3-oxo-pentanoyl-ACP + H+ + NADPH ⇌ 4-methyl-3-hydroxy-pentanoyl-ACP + NADP+  (cytosol)
   Genes: CCO55_RS03915 or CCO55_RS00750

3. acyl-[acyl-carrier-protein] synthetase  (n-C12:0) (AACPS7), EC 6.2.1.20
   acyl carrier protein + ATP + laurate → AMP + Dodecanoyl-ACP (n-C12:0ACP) + Diphosphate  (cytosol)

4. 3-oxoacyl-[acyl-carrier-protein] synthase (n-C14:0) (3OAS140), EC 2.3.1.41
   Dodecanoyl-ACP (n-C12:0ACP) + H+ + Malonyl-[acyl-carrier protein] → 3-Oxotetradecanoyl-[acyl-carrier protein] + acyl carrier protein + CO2  (cytosol)
   Genes: (CCO55_RS03375 or CCO55_RS06620) and CCO55_RS00770

5. 3-oxoacyl-[acyl-carrier-protein] reductase (n-C14:0) (3OAR140), EC 1.1.1.100
   3-Oxotetradecanoyl-[acyl-carrier protein] + H+ + NADPH ⇌ (R)-3-Hydroxytetradecanoyl-[acyl-carrier protein] + NADP+  (cytosol)
   Genes: (CCO55_RS00750 or CCO55_RS03915) or WP_002782188.1

6. 3-hydroxyacyl-[acyl-carrier-protein] dehydratase (n-C14:0) (3HAD140), EC 4.2.1.59
   (R)-3-Hydroxytetradecanoyl-[acyl-carrier protein] → H2O + trans-Tetradec-2-enoyl-[acyl-carrier protein]  (cytosol)

7. enoyl-[acyl-carrier-protein] reductase (NADH) (n-C14:0) (EAR140x), EC 1.3.1.9
   H+ + NADH + trans-Tetradec-2-enoyl-[acyl-carrier protein] → Myristoyl-ACP (n-C14:0ACP) + NAD+  (cytosol)
   Genes: CCO55_RS07905

8. 3-oxoacyl-[acyl-carrier-protein] synthase (n-C16:0) (3OAS160), EC 2.3.1.41
   H+ + Malonyl-[acyl-carrier protein] + Myristoyl-ACP (n-C14:0ACP) → 3-Oxohexadecanoyl-[acyl-carrier protein] + acyl carrier protein + CO2  (cytosol)
   Genes: CCO55_RS00770 and (CCO55_RS03375 or CCO55_RS06620)

9. 3-oxoacyl-[acyl-carrier-protein] reductase (n-C16:0) (3OAR160), EC 1.1.1.100
   3-Oxohexadecanoyl-[acyl-carrier protein] + H+ + NADPH ⇌ R-3-hydroxypalmitoyl-[acyl-carrier protein] + NADP+  (cytosol)
   Genes: (CCO55_RS00750 or CCO55_RS03915) or WP_002782188.1

10. 3-methylbutanoyl-ACPmalonyl-[acyl-carrier-protein] C-acyltransferase (decarboxylating) (3OAS3M4), EC 2.3.1.41
   3-methylbutanoyl-ACP,isovaleryl-ACP + H+ + Malonyl-[acyl-carrier protein] → 5-methyl-3-oxo-hexanoyl-ACP + acyl carrier protein + CO2  (cytosol)
   Genes: CCO55_RS00770 and (CCO55_RS06620 or CCO55_RS03375)

11. 5-methyl-3-oxo-hexanoyl-ACPNADP+ oxidoreductase (3OAR5M6), EC 1.1.1.100
   5-methyl-3-oxo-hexanoyl-ACP + H+ + NADPH ⇌ 5-methyl-3-hydroxy-hexanoyl-ACP + NADP+  (cytosol)
   Genes: CCO55_RS03915 or CCO55_RS00750

12. 5-methyl-3-hydroxy-hexanoyl-ACP hydro-lyase (3HAD5M6), EC 4.2.1.59
   5-methyl-3-hydroxy-hexanoyl-ACP → 5-methyl-trans-hex-2-enoyl-ACP + H2O  (cytosol)

13. 5-methyl-trans-hex-2-enoyl-ACPNAD+ oxidoreductase (A-specific) (EAR5M6x), EC 1.3.1.9
   5-methyl-trans-hex-2-enoyl-ACP + H+ + NADH → 5-methyl-hexanoyl-ACP + NAD+  (cytosol)
   Genes: CCO55_RS07905

14. 5-methyl-hexanoyl-ACPmalonyl-[acyl-carrier-protein] C-acyltransferase (decarboxylating) (3OAS5M6), EC 2.3.1.41
   5-methyl-hexanoyl-ACP + H+ + Malonyl-[acyl-carrier protein] → 7-methyl-3-oxo-octanoyl-ACP + acyl carrier protein + CO2  (cytosol)
   Genes: (CCO55_RS03375 or CCO55_RS06620) and CCO55_RS00770

15. 7-methyl-3-oxo-octanoyl-ACPNADP+ oxidoreductase (3OAR7M8), EC 1.1.1.100
   7-methyl-3-oxo-octanoyl-ACP + H+ + NADPH ⇌ 7-methyl-3-hydroxy-octanoyl-ACP + NADP+  (cytosol)
   Genes: CCO55_RS03915 or CCO55_RS00750

16. 7-methyl-3-hydroxy-octanoyl-ACP hydro-lyase (3HAD7M8), EC 4.2.1.59
   7-methyl-3-hydroxy-octanoyl-ACP → 7-methyl-trans-oct-2-enoyl-ACP + H2O  (cytosol)

17. 7-methyl-trans-oct-2-enoyl-ACPNAD+ oxidoreductase (A-specific) (EAR7M8x), EC 1.3.1.9
   7-methyl-trans-oct-2-enoyl-ACP + H+ + NADH → 7-methyl-octanoyl-ACP + NAD+  (cytosol)
   Genes: CCO55_RS07905

18. 7-methyl-octanoyl-ACPmalonyl-[acyl-carrier-protein] C-acyltransferase (decarboxylating) (3OAS7M8), EC 2.3.1.41
   7-methyl-octanoyl-ACP + H+ + Malonyl-[acyl-carrier protein] → 9-methyl-3-oxo-decanoyl-ACP + acyl carrier protein + CO2  (cytosol)
   Genes: (CCO55_RS03375 or CCO55_RS06620) and CCO55_RS00770

19. 9-methyl-3-oxo-decanoyl-ACPNADP+ oxidoreductase (3OAR9M10), EC 1.1.1.100
   9-methyl-3-oxo-decanoyl-ACP + H+ + NADPH ⇌ 9-methyl-3-hydroxy-decanoyl-ACP + NADP+  (cytosol)
   Genes: CCO55_RS03915 or CCO55_RS00750

20. 9-methyl-3-hydroxy-decanoyl-ACP hydro-lyase (3HAD9M10), EC 4.2.1.59
   9-methyl-3-hydroxy-decanoyl-ACP → 9-methyl-trans-dec-2-enoyl-ACP + H2O  (cytosol)

21. 9-methyl-trans-dec-2-enoyl-ACPNAD+ oxidoreductase (A-specific) (EAR9M10x), EC 1.3.1.9
   9-methyl-trans-dec-2-enoyl-ACP + H+ + NADH → 9-methyl-decanoyl-ACP + NAD+  (cytosol)
   Genes: CCO55_RS07905

22. 9-methyl-decanoyl-ACPmalonyl-[acyl-carrier-protein] C-acyltransferase (decarboxylating) (3OAS9M10), EC 2.3.1.41
   9-methyl-decanoyl-ACP + H+ + Malonyl-[acyl-carrier protein] → 11-methyl-3-oxo-dodecanoyl-ACP + acyl carrier protein + CO2  (cytosol)
   Genes: (CCO55_RS03375 or CCO55_RS06620) and CCO55_RS00770

23. 11-methyl-3-oxo-dodecanoyl-ACPNADP+ oxidoreductase (3OAR11M12), EC 1.1.1.100
   11-methyl-3-oxo-dodecanoyl-ACP + H+ + NADPH ⇌ 11-methyl-3-hydroxy-dodecanoyl-ACP + NADP+  (cytosol)
   Genes: CCO55_RS03915 or CCO55_RS00750

24. 11-methyl-3-hydroxy-dodecanoyl-ACP hydro-lyase (3HAD11M12), EC 4.2.1.59
   11-methyl-3-hydroxy-dodecanoyl-ACP → 11-methyl-trans-dodec-2-enoyl-ACP + H2O  (cytosol)

25. 11-methyl-trans-dodec-2-enoyl-ACPNAD+ oxidoreductase (A-specific) (EAR11M12x), EC 1.3.1.9
   11-methyl-trans-dodec-2-enoyl-ACP + H+ + NADH → 11-methyl-dodecanoyl-ACP + NAD+  (cytosol)
   Genes: CCO55_RS07905

26. 11-methyl-dodecanoyl-ACPmalonyl-[acyl-carrier-protein] C-acyltransferase (decarboxylating) (3OAS11M12), EC 2.3.1.41
   11-methyl-dodecanoyl-ACP + H+ + Malonyl-[acyl-carrier protein] → 13-methyl-3-oxo-tetra-decanoyl-ACP + acyl carrier protein + CO2  (cytosol)
   Genes: (CCO55_RS03375 or CCO55_RS06620) and CCO55_RS00770

27. 13-methyl-3-oxo-tetra-decanoyl-ACPNADP+ oxidoreductase (3OAR13M14), EC 1.1.1.100
   13-methyl-3-oxo-tetra-decanoyl-ACP + H+ + NADPH ⇌ 13-methyl-3-hydroxy-tetra-decanoyl-ACP + NADP+  (cytosol)
   Genes: CCO55_RS00750 or CCO55_RS03915

28. 13-methyl-3-hydroxy-tetra-decanoyl-ACP hydro-lyase (3HAD13M14), EC 4.2.1.59
   13-methyl-3-hydroxy-tetra-decanoyl-ACP → 13-methyl-trans-tetra-dec-2-enoyl-ACP + H2O  (cytosol)

29. 13-methyl-trans-tetra-dec-2-enoyl-ACPNAD+ oxidoreductase (A-specific) (EAR13M14x), EC 1.3.1.9
   13-methyl-trans-tetra-dec-2-enoyl-ACP + H+ + NADH → 13-methyl-tetra-decanoyl-ACP + NAD+  (cytosol)
   Genes: CCO55_RS07905

30. 13-methyl-tetra-decanoyl-ACPmalonyl-[acyl-carrier-protein] C-acyltransferase (decarboxylating) (3OAS13M14), EC 2.3.1.41
   13-methyl-tetra-decanoyl-ACP + H+ + Malonyl-[acyl-carrier protein] → 15-methyl-3-oxo-hexa-decanoyl-ACP + acyl carrier protein + CO2  (cytosol)
   Genes: (CCO55_RS03375 or CCO55_RS06620) and CCO55_RS00770

31. 15-methyl-3-oxo-hexa-decanoyl-ACPNADP+ oxidoreductase (3OAR15M16), EC 1.1.1.100
   15-methyl-3-oxo-hexa-decanoyl-ACP + H+ + NADPH ⇌ 15-methyl-3-hydroxy-hexa-decanoyl-ACP + NADP+  (cytosol)
   Genes: CCO55_RS03915 or CCO55_RS00750

32. 15-methyl-3-hydroxy-hexa-decanoyl-ACP hydro-lyase (3HAD15M16), EC 4.2.1.59
   15-methyl-3-hydroxy-hexa-decanoyl-ACP → 15-methyl-trans-hexa-dec-2-enoyl-ACP + H2O  (cytosol)

33. 15-methyl-trans-hexa-dec-2-enoyl-ACPNAD+ oxidoreductase (A-specific) (EAR15M16x), EC 1.3.1.9
   15-methyl-trans-hexa-dec-2-enoyl-ACP + H+ + NADH → 15-methyl-hexa-decanoyl-ACP + NAD+  (cytosol)
   Genes: CCO55_RS07905

34. 4-methyl-3-oxo-hexanoyl-ACPmalonyl-[acyl-carrier-protein] C-acyltransferase (decarboxylating) (3OAS4M3O6), EC 2.3.1.41
   2-methylbutanoyl-ACP,2-methylbutyryl-ACP + H+ + Malonyl-[acyl-carrier protein] → 4-methyl-3-oxo-hexanoyl-ACP + acyl carrier protein + CO2  (cytosol)
   Genes: (CCO55_RS03375 or CCO55_RS06620) and CCO55_RS00770

35. 4-methyl-3-oxo-hexanoyl-ACPNADP+ oxidoreductase (3OAR4M6), EC 1.1.1.100
   4-methyl-3-oxo-hexanoyl-ACP + H+ + NADPH ⇌ 4-methyl-3-hydroxy-hexanoyl-ACP + NADP+  (cytosol)
   Genes: CCO55_RS03915 or CCO55_RS00750

36. 4-methyl-3-hydroxy-hexanoyl-ACP hydro-lyase (3HAD4M6), EC 4.2.1.59
   4-methyl-3-hydroxy-hexanoyl-ACP → 4-methyl-trans-hex-2-enoyl-ACP + H2O  (cytosol)

37. 4-methyl-trans-hex-2-enoyl-ACPNAD+ oxidoreductase (A-specific) (EAR4M6x), EC 1.3.1.9
   4-methyl-trans-hex-2-enoyl-ACP + H+ + NADH → 4-methyl-hexanoyl-ACP + NAD+  (cytosol)
   Genes: CCO55_RS07905

38. 4-methyl-hexanoyl-ACPmalonyl-[acyl-carrier-protein] C-acyltransferase (decarboxylating) (3OAS4M6), EC 2.3.1.41
   4-methyl-hexanoyl-ACP + H+ + Malonyl-[acyl-carrier protein] → 6-methyl-3-oxo-octanoyl-ACP + acyl carrier protein + CO2  (cytosol)
   Genes: (CCO55_RS03375 or CCO55_RS06620) and CCO55_RS00770

39. 6-methyl-3-oxo-octanoyl-ACPNADP+ oxidoreductase (3OAR6M8), EC 1.1.1.100
   6-methyl-3-oxo-octanoyl-ACP + H+ + NADPH ⇌ 6-methyl-3-hydroxy-octanoyl-ACP + NADP+  (cytosol)
   Genes: CCO55_RS03915 or CCO55_RS00750

40. 6-methyl-3-hydroxy-octanoyl-ACP hydro-lyase (3HAD6M8), EC 4.2.1.59
   6-methyl-3-hydroxy-octanoyl-ACP → 6-methyl-trans-oct-2-enoyl-ACP + H2O  (cytosol)

41. 6-methyl-trans-oct-2-enoyl-ACPNAD+ oxidoreductase (A-specific) (EAR6M8x), EC 1.3.1.9
   6-methyl-trans-oct-2-enoyl-ACP + H+ + NADH → 6-methyl-octanoyl-ACP + NAD+  (cytosol)
   Genes: CCO55_RS07905

42. 6-methyl-octanoyl-ACPmalonyl-[acyl-carrier-protein] C-acyltransferase (decarboxylating) (3OAS6M8), EC 2.3.1.41
   6-methyl-octanoyl-ACP + H+ + Malonyl-[acyl-carrier protein] → 8-methyl-3-oxo-decanoyl-ACP + acyl carrier protein + CO2  (cytosol)
   Genes: CCO55_RS00770 and (CCO55_RS03375 or CCO55_RS06620)

43. 8-methyl-3-oxo-decanoyl-ACPNADP+ oxidoreductase (3OAR8M10), EC 1.1.1.100
   8-methyl-3-oxo-decanoyl-ACP + H+ + NADPH ⇌ 8-methyl-3-hydroxy-decanoyl-ACP + NADP+  (cytosol)
   Genes: CCO55_RS00750 or CCO55_RS03915

44. 8-methyl-3-hydroxy-decanoyl-ACP hydro-lyase (3HAD8M10), EC 4.2.1.59
   8-methyl-3-hydroxy-decanoyl-ACP → 8-methyl-trans-dec-2-enoyl-ACP + H2O  (cytosol)

45. 8-methyl-trans-dec-2-enoyl-ACPNAD+ oxidoreductase (A-specific) (EAR8M10x), EC 1.3.1.9
   8-methyl-trans-dec-2-enoyl-ACP + H+ + NADH → 8-methyl-decanoyl-ACP + NAD+  (cytosol)
   Genes: CCO55_RS07905

46. 8-methyl-decanoyl-ACPmalonyl-[acyl-carrier-protein] C-acyltransferase (decarboxylating) (3OAS8M10), EC 2.3.1.41
   8-methyl-decanoyl-ACP + H+ + Malonyl-[acyl-carrier protein] → 10-methyl-3-oxo-dodecanoyl-ACP + acyl carrier protein + CO2  (cytosol)
   Genes: (CCO55_RS03375 or CCO55_RS06620) and CCO55_RS00770

47. 10-methyl-3-oxo-dodecanoyl-ACPNADP+ oxidoreductase (3OAR10M12), EC 1.1.1.100
   10-methyl-3-oxo-dodecanoyl-ACP + H+ + NADPH ⇌ 10-methyl-3-hydroxy-dodecanoyl-ACP + NADP+  (cytosol)
   Genes: CCO55_RS00750 or CCO55_RS03915

48. 10-methyl-3-hydroxy-dodecanoyl-ACP hydro-lyase (3HAD10M12), EC 4.2.1.59
   10-methyl-3-hydroxy-dodecanoyl-ACP → 10-methyl-trans-dodec-2-enoyl-ACP + H2O  (cytosol)

49. 10-methyl-trans-dodec-2-enoyl-ACPNAD+ oxidoreductase (A-specific) (EAR10M12x), EC 1.3.1.9
   10-methyl-trans-dodec-2-enoyl-ACP + H+ + NADH → 10-methyl-dodecanoyl-ACP + NAD+  (cytosol)
   Genes: CCO55_RS07905

50. 10-methyl-dodecanoyl-ACPmalonyl-[acyl-carrier-protein] C-acyltransferase (decarboxylating) (3OAS10M12), EC 2.3.1.41
   10-methyl-dodecanoyl-ACP + H+ + Malonyl-[acyl-carrier protein] → 12-methyl-3-oxo-tetra-decanoyl-ACP + acyl carrier protein + CO2  (cytosol)
   Genes: CCO55_RS00770 and (CCO55_RS03375 or CCO55_RS06620)

51. 12-methyl-3-oxo-tetra-decanoyl-ACPNADP+ oxidoreductase (3OAR12M14), EC 1.1.1.100
   12-methyl-3-oxo-tetra-decanoyl-ACP + H+ + NADPH ⇌ 12-methyl-3-hydroxy-tetra-decanoyl-ACP + NADP+  (cytosol)
   Genes: CCO55_RS03915 or CCO55_RS00750

52. 12-methyl-3-hydroxy-tetra-decanoyl-ACP hydro-lyase (3HAD12M14), EC 4.2.1.59
   12-methyl-3-hydroxy-tetra-decanoyl-ACP → 12-methyl-trans-tetra-dec-2-enoyl-ACP + H2O  (cytosol)

53. 12-methyl-trans-tetra-dec-2-enoyl-ACPNAD+ oxidoreductase (A-specific) (EAR12M14x), EC 1.3.1.9
   12-methyl-trans-tetra-dec-2-enoyl-ACP + H+ + NADH → 12-methyl-tetra-decanoyl-ACP + NAD+  (cytosol)
   Genes: CCO55_RS07905

54. 12-methyl-tetra-decanoyl-ACPmalonyl-[acyl-carrier-protein] C-acyltransferase (decarboxylating) (3OAS12M14), EC 2.3.1.41
   12-methyl-tetra-decanoyl-ACP + H+ + Malonyl-[acyl-carrier protein] → 14-methyl-3-oxo-hexa-decanoyl-ACP + acyl carrier protein + CO2  (cytosol)
   Genes: CCO55_RS00770 and (CCO55_RS03375 or CCO55_RS06620)

55. 14-methyl-3-oxo-hexa-decanoyl-ACPNADP+ oxidoreductase (3OAR14M16), EC 1.1.1.100
   14-methyl-3-oxo-hexa-decanoyl-ACP + H+ + NADPH ⇌ 14-methyl-3-hydroxy-hexa-decanoyl-ACP + NADP+  (cytosol)
   Genes: CCO55_RS00750 or CCO55_RS03915

56. 14-methyl-3-hydroxy-hexa-decanoyl-ACP hydro-lyase (3HAD14M16), EC 4.2.1.59
   14-methyl-3-hydroxy-hexa-decanoyl-ACP → 14-methyl-trans-hexa-dec-2-enoyl-ACP + H2O  (cytosol)

57. 14-methyl-trans-hexa-dec-2-enoyl-ACPNAD+ oxidoreductase (A-specific) (EAR14M16x), EC 1.3.1.9
   14-methyl-trans-hexa-dec-2-enoyl-ACP + H+ + NADH → 14-methyl-hexa-decanoyl-ACP + NAD+  (cytosol)
   Genes: CCO55_RS07905

58. 10-methyl-trans-undec-2-enoyl-ACPNAD+ oxidoreductase (A-specific) (EAR10M11x), EC 1.3.1.9
   10-methyl-trans-undec-2-enoyl-ACP + H+ + NADH → 10-methyl-undecanoyl-ACP + NAD+  (cytosol)
   Genes: CCO55_RS07905

59. 10-methyl-undecanoyl-ACPmalonyl-[acyl-carrier-protein] C-acyltransferase (decarboxylating) (3OAS10M11), EC 2.3.1.41
   10-methyl-undecanoyl-ACP + H+ + Malonyl-[acyl-carrier protein] → 12-methyl-3-oxo-tridecanoyl-ACP + acyl carrier protein + CO2  (cytosol)
   Genes: (CCO55_RS06620 or CCO55_RS03375) and CCO55_RS00770

60. 12-methyl-3-oxo-tridecanoyl-ACPNADP+ oxidoreductase (3OAR12M13), EC 1.1.1.100
   12-methyl-3-oxo-tridecanoyl-ACP + H+ + NADPH ⇌ 12-methyl-3-hydroxy-tridecanoyl-ACP + NADP+  (cytosol)
   Genes: CCO55_RS03915 or CCO55_RS00750

61. 12-methyl-trans-tridec-2-enoyl-ACPNAD+ oxidoreductase (A-specific) (EAR12M13x), EC 1.3.1.9
   12-methyl-trans-tridec-2-enoyl-ACP + H+ + NADH → 12-methyl-tridecanoyl-ACP + NAD+  (cytosol)
   Genes: CCO55_RS07905

62. 12-methyl-tridecanoyl-ACPmalonyl-[acyl-carrier-protein] C-acyltransferase (decarboxylating) (3OAS12M13), EC 2.3.1.41
   12-methyl-tridecanoyl-ACP + H+ + Malonyl-[acyl-carrier protein] → 14-methyl-3-oxo-pentadecanoyl-ACP + acyl carrier protein + CO2  (cytosol)
   Genes: CCO55_RS00770 and (CCO55_RS06620 or CCO55_RS03375)

63. 14-methyl-3-oxo-pentadecanoyl-ACPNADP+ oxidoreductase (3OAR14M15), EC 1.1.1.100
   14-methyl-3-oxo-pentadecanoyl-ACP + H+ + NADPH ⇌ 14-methyl-3-hydroxy-pentadecanoyl-ACP + NADP+  (cytosol)
   Genes: CCO55_RS00750 or CCO55_RS03915

64. 14-methyl-trans-pentadec-2-enoyl-ACPNAD+ oxidoreductase (A-specific) (EAR14M15x), EC 1.3.1.9
   14-methyl-trans-pentadec-2-enoyl-ACP + H+ + NADH → 14-methyl-pentadecanoyl-ACP + NAD+  (cytosol)
   Genes: CCO55_RS07905

65. enoyl-[acyl-carrier-protein] reductase (NADH) (n-C16:0) (EAR160x), EC 1.3.1.9
   H+ + NADH + trans-Hexadec-2-enoyl-[acyl-carrier protein] → NAD+ + Palmitoyl-ACP (n-C16:0ACP)  (cytosol)
   Genes: CCO55_RS07905

66. 3-oxoacyl-[acyl-carrier-protein] synthase (n-C18:0) (3OAS180), EC 2.3.1.41
   H+ + Malonyl-[acyl-carrier protein] + Palmitoyl-ACP (n-C16:0ACP) → 3-Oxooctadecanoyl-[acyl-carrier protein] + acyl carrier protein + CO2  (cytosol)
   Genes: (CCO55_RS03375 or CCO55_RS06620) and CCO55_RS00770

67. 3-oxoacyl-[acyl-carrier-protein] reductase (n-C18:0) (3OAR180), EC 1.1.1.100
   3-Oxooctadecanoyl-[acyl-carrier protein] + H+ + NADPH ⇌ (R)-3-Hydroxyoctadecanoyl-[acyl-carrier protein] + NADP+  (cytosol)
   Genes: CCO55_RS00750 or CCO55_RS03915

68. enoyl-[acyl-carrier-protein] reductase (NADH) (n-C18:0) (EAR180x), EC 1.3.1.9
   H+ + NADH + trans-octadec-2-enoyl-[acyl-carrier protein] → NAD+ + Octadecanoyl-ACP (n-C18:0ACP)  (cytosol)
   Genes: CCO55_RS07905

69. 4-methyl-trans-pent-2-enoyl-ACPNAD+ oxidoreductase (A-specific) (EAR4M5x), EC 1.3.1.9
   4-methyl-trans-pent-2-enoyl-ACP + H+ + NADH → 4-methyl-pentanoyl-ACP + NAD+  (cytosol)
   Genes: CCO55_RS07905

70. 4-methyl-pentanoyl-ACPmalonyl-[acyl-carrier-protein] C-acyltransferase (decarboxylating) (3OAS4M5), EC 2.3.1.41
   4-methyl-pentanoyl-ACP + H+ + Malonyl-[acyl-carrier protein] → 6-methyl-3-oxo-heptanoyl-ACP + acyl carrier protein + CO2  (cytosol)
   Genes: CCO55_RS00770 and (CCO55_RS03375 or CCO55_RS06620)

71. 6-methyl-3-oxo-heptanoyl-ACPNADP+ oxidoreductase (3OAR6M7), EC 1.1.1.100
   6-methyl-3-oxo-heptanoyl-ACP + H+ + NADPH ⇌ 6-methyl-3-hydroxy-heptanoyl-ACP + NADP+  (cytosol)
   Genes: CCO55_RS03915 or CCO55_RS00750

72. 6-methyl-trans-hept-2-enoyl-ACPNAD+ oxidoreductase (A-specific) (EAR6M7x), EC 1.3.1.9
   6-methyl-trans-hept-2-enoyl-ACP + H+ + NADH → 6-methyl-heptanoyl-ACP + NAD+  (cytosol)
   Genes: CCO55_RS07905

73. 6-methyl-heptanoyl-ACPmalonyl-[acyl-carrier-protein] C-acyltransferase (decarboxylating) (3OAS6M7), EC 2.3.1.41
   6-methyl-heptanoyl-ACP + H+ + Malonyl-[acyl-carrier protein] → 8-methyl-3-oxo-nonanoyl-ACP + acyl carrier protein + CO2  (cytosol)
   Genes: CCO55_RS00770 and (CCO55_RS03375 or CCO55_RS06620)

74. 8-methyl-3-oxo-nonanoyl-ACPNADP+ oxidoreductase (3OAR8M9), EC 1.1.1.100
   8-methyl-3-oxo-nonanoyl-ACP + H+ + NADPH ⇌ 8-methyl-3-hydroxy-nonanoyl-ACP + NADP+  (cytosol)
   Genes: CCO55_RS00750 or CCO55_RS03915

75. 8-methyl-trans-non-2-enoyl-ACPNAD+ oxidoreductase (A-specific) (EAR8M9x), EC 1.3.1.9
   8-methyl-trans-non-2-enoyl-ACP + H+ + NADH → 8-methyl-nonanoyl-ACP + NAD+  (cytosol)
   Genes: CCO55_RS07905

76. 8-methyl-nonanoyl-ACPmalonyl-[acyl-carrier-protein] C-acyltransferase (decarboxylating) (3OAS8M9), EC 2.3.1.41
   8-methyl-nonanoyl-ACP + H+ + Malonyl-[acyl-carrier protein] → 10-methyl-3-oxo-undecanoyl-ACP + acyl carrier protein + CO2  (cytosol)
   Genes: CCO55_RS00770 and (CCO55_RS06620 or CCO55_RS03375)

77. 10-methyl-3-oxo-undecanoyl-ACPNADP+ oxidoreductase (3OAR10M11), EC 1.1.1.100
   10-methyl-3-oxo-undecanoyl-ACP + H+ + NADPH ⇌ 10-methyl-3-hydroxy-undecanoyl-ACP + NADP+  (cytosol)
   Genes: CCO55_RS00750 or CCO55_RS03915

78. Fatty-Acid- Coenzyme A Ligase (Tetradecanoate) (FACOAL140i), EC 6.2.1.3
   ATP + CoA + tetradecanoate (n-C14:0) → AMP + Diphosphate + Tetradecanoyl-CoA (n-C14:0CoA)  (cytosol)

79. 3-hydroxyacyl-CoA dehydrogenase (acetoacetyl-CoA) (HACD1), EC 1.1.1.35
   Acetoacetyl-CoA + H+ + NADH ⇌ (S)-3-hydroxybutanoyl-CoA(4-) + NAD+  (cytosol)
   Genes: (WP_002792712.1 and unknown gene) or WP_002792712.1

80. 3-hydroxyacyl-CoA dehydrogenase (3-oxohexanoyl-CoA) (HACD2), EC 1.1.1.35
   3-Oxohexanoyl-CoA + H+ + NADH ⇌ (S)-3-Hydroxyhexanoyl-CoA + NAD+  (cytosol)
   Genes: (WP_002792712.1 and unknown gene) or WP_002792712.1

81. 3-hydroxyacyl-CoA dehydrogenase (3-oxooctanoyl-CoA) (HACD3), EC 1.1.1.35
   3-Oxooctanoyl-CoA + H+ + NADH ⇌ (S)-3-Hydroxyoctanoyl-CoA + NAD+  (cytosol)
   Genes: (WP_002792712.1 and unknown gene) or WP_002792712.1

82. 3-hydroxyacyl-CoA dehydrogenase (3-oxodecanoyl-CoA) (HACD4), EC 1.1.1.35
   3-Oxodecanoyl-CoA + H+ + NADH ⇌ (S)-3-Hydroxydecanoyl-CoA + NAD+  (cytosol)
   Genes: (unknown gene and WP_002792712.1) or WP_002792712.1

83. 3-hydroxyacyl-CoA dehydrogenase (3-oxododecanoyl-CoA) (HACD5), EC 1.1.1.35
   3-Oxododecanoyl-CoA + H+ + NADH ⇌ (S)-3-Hydroxydodecanoyl-CoA + NAD+  (cytosol)
   Genes: (WP_002792712.1 and unknown gene) or WP_002792712.1

84. 3-hydroxyacyl-CoA dehydrogenase (3-oxotetradecanoyl-CoA) (HACD6), EC 1.1.1.35
   3-Oxotetradecanoyl-CoA + H+ + NADH ⇌ (S)-3-Hydroxytetradecanoyl-CoA + NAD+  (cytosol)
   Genes: (unknown gene and WP_002792712.1) or WP_002792712.1

85. 3-hydroxyacyl-CoA dehydrogenase (3-oxohexadecanoyl-CoA) (HACD7), EC 1.1.1.35
   3-oxopalmitoyl-CoA(4-) + H+ + NADH ⇌ (S)-3-Hydroxyhexadecanoyl-CoA + NAD+  (cytosol)
   Genes: (unknown gene and WP_002792712.1) or WP_002792712.1

86. 3-hydroxyacyl-CoA dehydrogenase (2-Methylacetoacetyl-CoA) (HACD9), EC 1.1.1.35
   (2S,3S)-3-hydroxy-2-methylbutanoyl-CoA(4-) + NAD+ ⇌ 2-methylacetoacetyl-CoA(4-) + H+ + NADH  (cytosol)
   Genes: (unknown gene and WP_002792712.1) or WP_002792712.1

87. 3-hydroxyadipyl-CoA dehydrogenase (NADH) (HADPCOADH3), EC 1.1.1.35
   (3S)-3-Hydroxyadipyl-CoA + NAD+ → H+ + NADH + 3-Oxoadipyl-CoA  (cytosol)
   Genes: (WP_002792712.1 and unknown gene) or WP_002792712.1

88. beta-ketoacyl-ACP synthase (KAS14), EC 2.3.1.41
   Acetyl-ACP + H+ + Malonyl-[acyl-carrier protein] → acyl carrier protein + Acetoacetyl-ACP + CO2  (cytosol)
   Genes: (CCO55_RS03375 or CCO55_RS06620) and CCO55_RS00770

89. 3-oxoacyl-[acyl-carrier-protein] reductase (n-C4:0) (3OAR40), EC 1.1.1.100
   Acetoacetyl-ACP + H+ + NADPH ⇌ (3R)-3-Hydroxyacyl-[acyl-carrier protein] + NADP+  (cytosol)
   Genes: (CCO55_RS00750 or CCO55_RS03915) or WP_002782188.1

90. 3-hydroxyacyl-[acyl-carrier-protein] dehydratase (n-C4:0) (3HAD40), EC 4.2.1.59
   (3R)-3-Hydroxyacyl-[acyl-carrier protein] → But-2-enoyl-[acyl-carrier protein] + H2O  (cytosol)

91. enoyl-[acyl-carrier-protein] reductase (NADH) (n-C4:0) (EAR40x), EC 1.3.1.9
   But-2-enoyl-[acyl-carrier protein] + H+ + NADH → Butyryl-ACP (n-C4:0ACP) + NAD+  (cytosol)
   Genes: CCO55_RS07905

92. 3-oxoacyl-[acyl-carrier-protein] synthase (n-C6:0) (3OAS60), EC 2.3.1.41
   Butyryl-ACP (n-C4:0ACP) + H+ + Malonyl-[acyl-carrier protein] → 3-Oxohexanoyl-[acyl-carrier protein] + acyl carrier protein + CO2  (cytosol)
   Genes: CCO55_RS00770 and (CCO55_RS03375 or CCO55_RS06620)

93. 3-oxoacyl-[acyl-carrier-protein] reductase (n-C6:0) (3OAR60), EC 1.1.1.100
   3-Oxohexanoyl-[acyl-carrier protein] + H+ + NADPH ⇌ (R)-3-Hydroxyhexanoyl-[acyl-carrier protein] + NADP+  (cytosol)
   Genes: (CCO55_RS00750 or CCO55_RS03915) or WP_002782188.1

94. 3-hydroxyacyl-[acyl-carrier-protein] dehydratase (n-C6:0) (3HAD60), EC 4.2.1.59
   (R)-3-Hydroxyhexanoyl-[acyl-carrier protein] → H2O + trans-Hex-2-enoyl-[acyl-carrier protein]  (cytosol)

95. enoyl-[acyl-carrier-protein] reductase (NADH) (n-C6:0) (EAR60x), EC 1.3.1.9
   H+ + NADH + trans-Hex-2-enoyl-[acyl-carrier protein] → Hexanoyl-ACP (n-C6:0ACP) + NAD+  (cytosol)
   Genes: CCO55_RS07905

96. 3-oxoacyl-[acyl-carrier-protein] synthase (n-C8:0) (3OAS80), EC 2.3.1.41
   H+ + Hexanoyl-ACP (n-C6:0ACP) + Malonyl-[acyl-carrier protein] → 3-Oxooctanoyl-[acyl-carrier protein] + acyl carrier protein + CO2  (cytosol)
   Genes: (CCO55_RS06620 or CCO55_RS03375) and CCO55_RS00770

97. 3-oxoacyl-[acyl-carrier-protein] reductase (n-C8:0) (3OAR80), EC 1.1.1.100
   3-Oxooctanoyl-[acyl-carrier protein] + H+ + NADPH ⇌ (R)-3-Hydroxyoctanoyl-[acyl-carrier protein] + NADP+  (cytosol)
   Genes: (CCO55_RS00750 or CCO55_RS03915) or WP_002782188.1

98. 3-hydroxyacyl-[acyl-carrier-protein] dehydratase (n-C8:0) (3HAD80), EC 4.2.1.59
   (R)-3-Hydroxyoctanoyl-[acyl-carrier protein] → H2O + trans-Oct-2-enoyl-[acyl-carrier protein]  (cytosol)

99. enoyl-[acyl-carrier-protein] reductase (NADH) (n-C8:0) (EAR80x), EC 1.3.1.9
   H+ + NADH + trans-Oct-2-enoyl-[acyl-carrier protein] → NAD+ + Octanoyl-ACP (n-C8:0ACP)  (cytosol)
   Genes: CCO55_RS07905

100. 3-oxoacyl-[acyl-carrier-protein] synthase (n-C10:0) (3OAS100), EC 2.3.1.41
   H+ + Malonyl-[acyl-carrier protein] + Octanoyl-ACP (n-C8:0ACP) → 3-Oxodecanoyl-[acyl-carrier protein] + acyl carrier protein + CO2  (cytosol)
   Genes: CCO55_RS00770 and (CCO55_RS06620 or CCO55_RS03375)

101. 3-oxoacyl-[acyl-carrier-protein] reductase (n-C10:0) (3OAR100), EC 1.1.1.100
   3-Oxodecanoyl-[acyl-carrier protein] + H+ + NADPH ⇌ (R)-3-Hydroxydecanoyl-[acyl-carrier protein] + NADP+  (cytosol)
   Genes: (CCO55_RS00750 or CCO55_RS03915) or WP_002782188.1

102. 3-hydroxyacyl-[acyl-carrier-protein] dehydratase (n-C10:0) (3HAD100), EC 4.2.1.59
   (R)-3-Hydroxydecanoyl-[acyl-carrier protein] → H2O + trans-Dec-2-enoyl-[acyl-carrier protein]  (cytosol)

103. enoyl-[acyl-carrier-protein] reductase (NADH) (n-C10:0) (EAR100x), EC 1.3.1.9
   H+ + NADH + trans-Dec-2-enoyl-[acyl-carrier protein] → Decanoyl-ACP (n-C10:0ACP) + NAD+  (cytosol)
   Genes: CCO55_RS07905

104. 3-oxoacyl-[acyl-carrier-protein] synthase (n-C12:0) (3OAS120), EC 2.3.1.41
   Decanoyl-ACP (n-C10:0ACP) + H+ + Malonyl-[acyl-carrier protein] → 3-Oxododecanoyl-[acyl-carrier protein] + acyl carrier protein + CO2  (cytosol)
   Genes: CCO55_RS00770 and (CCO55_RS06620 or CCO55_RS03375)

105. 3-oxoacyl-[acyl-carrier-protein] reductase (n-C12:0) (3OAR120), EC 1.1.1.100
   3-Oxododecanoyl-[acyl-carrier protein] + H+ + NADPH ⇌ (R)-3-Hydroxydodecanoyl-[acyl-carrier protein] + NADP+  (cytosol)
   Genes: (CCO55_RS03915 or CCO55_RS00750) or WP_002782188.1

106. 3-hydroxyacyl-[acyl-carrier-protein] dehydratase (n-C12:0) (3HAD120), EC 4.2.1.59
   (R)-3-Hydroxydodecanoyl-[acyl-carrier protein] → H2O + trans-Dodec-2-enoyl-[acyl-carrier protein]  (cytosol)

107. enoyl-[acyl-carrier-protein] reductase (NADH) (n-C12:0) (EAR120x), EC 1.3.1.9
   H+ + NADH + trans-Dodec-2-enoyl-[acyl-carrier protein] → Dodecanoyl-ACP (n-C12:0ACP) + NAD+  (cytosol)
   Genes: CCO55_RS07905

108. Fatty acid biosynthesis (n-C18:0) (C180SN)
   Acetoacetyl-ACP + 23 H+ + 7 Malonyl-[acyl-carrier protein] + 16 NADPH → 7 acyl carrier protein + 7 CO2 + 8 H2O + 16 NADP+ + Octadecanoyl-ACP (n-C18:0ACP)  (cytosol)

109. Fatty Acid Synthase Polyunsaturated Fatty Acid Biosynthesis (r1314), EC 2.3.1.85
   3-Oxostearoyl-ACP + H+ + NADPH → 3-Hydroxystearoyl-ACP + NADP+  (cytosol)
   Genes: WP_002782188.1

Genes: CCO55_RS00750, CCO55_RS03915, WP_002782188.1, CCO55_RS00770, CCO55_RS06620, CCO55_RS03375, CCO55_RS07905, WP_002792712.1